blankName (saracardoso/Metabolic_Models): Transport reactions (part 6 of 21)
Organism: Homo sapiens
4034 reactions and 586 genes.

813. MAR05747
   asparagine [cytosol] + Na+ [extracellular] + proline [extracellular] -> asparagine [extracellular] + Na+ [cytosol] + proline [cytosol]
   Genes: SLC7A6
   Evidence: PMID 14770309, 14770310

814. MAR05765
   asparagine [extracellular] + homoserine [cytosol] + Na+ [extracellular] -> asparagine [cytosol] + homoserine [extracellular] + Na+ [cytosol]
   Genes: SLC7A6
   Evidence: PMID 14770309, 14770310

815. MAR05778
   asparagine [cytosol] + Na+ [extracellular] + valine [extracellular] -> asparagine [extracellular] + Na+ [cytosol] + valine [cytosol]
   Genes: SLC7A6
   Evidence: PMID 14770309, 14770310

816. MAR05766
   asparagine [extracellular] + isoleucine [cytosol] + Na+ [extracellular] -> asparagine [cytosol] + isoleucine [extracellular] + Na+ [cytosol]
   Genes: SLC7A6
   Evidence: PMID 14770309, 14770310

817. MAR05793
   asparagine [cytosol] + Na+ [extracellular] + threonine [extracellular] -> asparagine [extracellular] + Na+ [cytosol] + threonine [cytosol]
   Genes: SLC7A6 or SLC1A5
   Evidence: PMID 14770309, 14770310

818. MAR05882
   asparagine [extracellular] + lysine [cytosol] + Na+ [extracellular] -> asparagine [cytosol] + lysine [extracellular] + Na+ [cytosol]
   Genes: SLC7A6
   Evidence: PMID 14770309, 14770310

819. MAR05808
   asparagine [cytosol] + homoserine [extracellular] + Na+ [extracellular] -> asparagine [extracellular] + homoserine [cytosol] + Na+ [cytosol]
   Genes: SLC7A6
   Evidence: PMID 14770309, 14770310

820. MAR05884
   asparagine [extracellular] + Na+ [extracellular] + ornithine [cytosol] -> asparagine [cytosol] + Na+ [cytosol] + ornithine [extracellular]
   Genes: SLC7A6
   Evidence: PMID 14770309, 14770310

821. MAR05823
   asparagine [cytosol] + isoleucine [extracellular] + Na+ [extracellular] -> asparagine [extracellular] + isoleucine [cytosol] + Na+ [cytosol]
   Genes: SLC7A6
   Evidence: PMID 14770309, 14770310

822. MAR05885
   asparagine [extracellular] + histidine [cytosol] + Na+ [extracellular] -> asparagine [cytosol] + histidine [extracellular] + Na+ [cytosol]
   Genes: SLC7A6
   Evidence: PMID 14770309, 14770310

823. MAR05918
   asparagine [cytosol] + lysine [extracellular] -> asparagine [extracellular] + lysine [cytosol]
   Genes: SLC7A9 and SLC7A6 and SLC3A1
   Evidence: PMID 14770309, 14770310 Closed in the default model.

824. MAR05886
   asparagine [extracellular] + citrulline [cytosol] + Na+ [extracellular] -> asparagine [cytosol] + citrulline [extracellular] + Na+ [cytosol]
   Genes: SLC7A6
   Evidence: PMID 14770309, 14770310

825. MAR05950
   asparagine [cytosol] + ornithine [extracellular] -> asparagine [extracellular] + ornithine [cytosol]
   Genes: SLC7A9 and SLC7A6 and SLC3A1
   Evidence: PMID 14770309, 14770310 Closed in the default model.

826. MAR06382
   asparagine [extracellular] + H+ [cytosol] + Na+ [extracellular] -> asparagine [cytosol] + H+ [extracellular] + Na+ [cytosol]
   Genes: SLC38A5 or SLC38A1 or SLC38A2 or SLC38A4 or SLC6A14
   Evidence: PMID 12845534 Closed in the default model.

827. MAR05966
   asparagine [cytosol] + histidine [extracellular] -> asparagine [extracellular] + histidine [cytosol]
   Genes: SLC7A9 and SLC7A6 and SLC3A1
   Evidence: PMID 14770309, 14770310 Closed in the default model.

828. Transport of L-Asparagine by Atb0 Transporter
   asparagine [extracellular] + chloride [extracellular] + 2 Na+ [extracellular] -> asparagine [cytosol] + chloride [cytosol] + 2 Na+ [cytosol]
   Genes: SLC6A14
   Evidence: PMID 18195088 Closed in the default model.

829. MAR05982
   asparagine [cytosol] + citrulline [extracellular] -> asparagine [extracellular] + citrulline [cytosol]
   Genes: SLC7A9 and SLC7A6 and SLC3A1
   Evidence: PMID 14770309, 14770310 Closed in the default model.

830. Asparagine Transport by B0At3
   asparagine [extracellular] + chloride [extracellular] + Na+ [extracellular] -> asparagine [cytosol] + chloride [cytosol] + Na+ [cytosol]
   Genes: CLTRN and SLC6A18 Closed in the default model.

831. MAR05096
   asparagine [cytosol] -> asparagine [mitochondria]
   Evidence: PMID 11452978 Closed in the default model.

832. MAR04849
   citrulline [cytosol] -> citrulline [extracellular]
   Genes: SLC7A2
   Evidence: PMID 14770310, 11004451, 15465786, 16082501, 17466261, 7718542, 10049700, 10072483, 10391915, 10574970, 11311135, 11389679, 11557028, 11564694, 11742812, 11827462, 12117417, 12824232, 14574404, 7690540, 9751058, 9759917, 12883891, 16288981, 1904693, 4424190, 6432599, 9868191 Closed in the default model.

833. MAR04995
   citrulline [extracellular] + H+ [extracellular] + ornithine [cytosol] -> citrulline [cytosol] + H+ [cytosol] + ornithine [extracellular]
   Evidence: PMID 14770309, 14770310 Closed in the default model.

834. MAR05581
   citrulline [cytosol] + lysine [extracellular] <-> citrulline [extracellular] + lysine [cytosol]
   Genes: SLC7A6 or SLC7A5
   Evidence: PMID 14770309, 14770310

835. MAR05586
   citrulline [cytosol] + histidine [extracellular] <-> citrulline [extracellular] + histidine [cytosol]
   Genes: SLC7A6 or SLC7A5
   Evidence: PMID 14770309, 14770310

836. MAR05971
   citrulline [extracellular] + glycine [cytosol] -> citrulline [cytosol] + glycine [extracellular]
   Genes: SLC7A9 and SLC7A6 and SLC3A1
   Evidence: PMID 14770309, 14770310 Closed in the default model.

837. MAR05831
   citrulline [cytosol] + glycine [extracellular] + Na+ [extracellular] -> citrulline [extracellular] + glycine [cytosol] + Na+ [cytosol]
   Genes: SLC7A6
   Evidence: PMID 14770309, 14770310

838. MAR05973
   citrulline [extracellular] + glutamine [cytosol] -> citrulline [cytosol] + glutamine [extracellular]
   Genes: SLC7A9 and SLC7A6 and SLC3A1
   Evidence: PMID 14770309, 14770310 Closed in the default model.

839. MAR05841
   citrulline [cytosol] + glutamine [extracellular] + Na+ [extracellular] -> citrulline [extracellular] + glutamine [cytosol] + Na+ [cytosol]
   Genes: SLC7A6
   Evidence: PMID 14770309, 14770310

840. MAR05974
   citrulline [extracellular] + serine [cytosol] -> citrulline [cytosol] + serine [extracellular]
   Genes: SLC7A9 and SLC7A6 and SLC3A1
   Evidence: PMID 14770309, 14770310 Closed in the default model.

841. MAR05846
   citrulline [cytosol] + Na+ [extracellular] + serine [extracellular] -> citrulline [extracellular] + Na+ [cytosol] + serine [cytosol]
   Genes: SLC7A6
   Evidence: PMID 14770309, 14770310

842. MAR05975
   citrulline [extracellular] + methionine [cytosol] -> citrulline [cytosol] + methionine [extracellular]
   Genes: SLC7A9 and SLC7A6 and SLC3A1
   Evidence: PMID 14770309, 14770310 Closed in the default model.

843. MAR05851
   citrulline [cytosol] + methionine [extracellular] + Na+ [extracellular] -> citrulline [extracellular] + methionine [cytosol] + Na+ [cytosol]
   Genes: SLC7A6
   Evidence: PMID 14770309, 14770310

844. MAR05976
   citrulline [extracellular] + tryptophan [cytosol] -> citrulline [cytosol] + tryptophan [extracellular]
   Genes: SLC7A9 and SLC7A6 and SLC3A1
   Evidence: PMID 14770309, 14770310 Closed in the default model.

845. MAR05856
   citrulline [cytosol] + Na+ [extracellular] + tryptophan [extracellular] -> citrulline [extracellular] + Na+ [cytosol] + tryptophan [cytosol]
   Genes: SLC7A6
   Evidence: PMID 14770309, 14770310

846. MAR05977
   citrulline [extracellular] + phenylalanine [cytosol] -> citrulline [cytosol] + phenylalanine [extracellular]
   Genes: SLC7A9 and SLC7A6 and SLC3A1
   Evidence: PMID 14770309, 14770310 Closed in the default model.

847. MAR05861
   citrulline [cytosol] + Na+ [extracellular] + phenylalanine [extracellular] -> citrulline [extracellular] + Na+ [cytosol] + phenylalanine [cytosol]
   Genes: SLC7A6
   Evidence: PMID 14770309, 14770310

848. MAR05978
   citrulline [extracellular] + tyrosine [cytosol] -> citrulline [cytosol] + tyrosine [extracellular]
   Genes: SLC7A9 and SLC7A6 and SLC3A1
   Evidence: PMID 14770309, 14770310 Closed in the default model.

849. MAR05866
   citrulline [cytosol] + Na+ [extracellular] + tyrosine [extracellular] -> citrulline [extracellular] + Na+ [cytosol] + tyrosine [cytosol]
   Genes: SLC7A6
   Evidence: PMID 14770309, 14770310

850. MAR05979
   citrulline [extracellular] + cysteine [cytosol] -> citrulline [cytosol] + cysteine [extracellular]
   Genes: SLC7A9 and SLC7A6 and SLC3A1
   Evidence: PMID 14770309, 14770310 Closed in the default model.

851. MAR05871
   citrulline [cytosol] + cysteine [extracellular] + Na+ [extracellular] -> citrulline [extracellular] + cysteine [cytosol] + Na+ [cytosol]
   Genes: SLC7A6
   Evidence: PMID 14770309, 14770310

852. MAR05980
   citrulline [extracellular] + leucine [cytosol] -> citrulline [cytosol] + leucine [extracellular]
   Genes: SLC7A9 and SLC7A6 and SLC3A1
   Evidence: PMID 14770309, 14770310 Closed in the default model.

853. MAR05876
   citrulline [cytosol] + leucine [extracellular] + Na+ [extracellular] -> citrulline [extracellular] + leucine [cytosol] + Na+ [cytosol]
   Genes: SLC7A6
   Evidence: PMID 14770309, 14770310

854. MAR05981
   citrulline [extracellular] + proline [cytosol] -> citrulline [cytosol] + proline [extracellular]
   Genes: SLC7A9 and SLC7A6 and SLC3A1
   Evidence: PMID 14770309, 14770310 Closed in the default model.

855. MAR05881
   citrulline [cytosol] + Na+ [extracellular] + proline [extracellular] -> citrulline [extracellular] + Na+ [cytosol] + proline [cytosol]
   Genes: SLC7A6
   Evidence: PMID 14770309, 14770310

856. MAR05983
   citrulline [extracellular] + valine [cytosol] -> citrulline [cytosol] + valine [extracellular]
   Genes: SLC7A9 and SLC7A6 and SLC3A1
   Evidence: PMID 14770309, 14770310 Closed in the default model.

857. MAR05891
   citrulline [cytosol] + Na+ [extracellular] + valine [extracellular] -> citrulline [extracellular] + Na+ [cytosol] + valine [cytosol]
   Genes: SLC7A6
   Evidence: PMID 14770309, 14770310

858. MAR05984
   citrulline [extracellular] + threonine [cytosol] -> citrulline [cytosol] + threonine [extracellular]
   Genes: SLC7A9 and SLC7A6 and SLC3A1
   Evidence: PMID 14770309, 14770310 Closed in the default model.

859. MAR05896
   citrulline [cytosol] + Na+ [extracellular] + threonine [extracellular] -> citrulline [extracellular] + Na+ [cytosol] + threonine [cytosol]
   Genes: SLC7A6
   Evidence: PMID 14770309, 14770310

860. MAR05985
   citrulline [extracellular] + homoserine [cytosol] -> citrulline [cytosol] + homoserine [extracellular]
   Genes: SLC7A9 and SLC7A6 and SLC3A1
   Evidence: PMID 14770309, 14770310 Closed in the default model.

861. MAR05901
   citrulline [cytosol] + homoserine [extracellular] + Na+ [extracellular] -> citrulline [extracellular] + homoserine [cytosol] + Na+ [cytosol]
   Genes: SLC7A6
   Evidence: PMID 14770309, 14770310

862. MAR05986
   citrulline [extracellular] + isoleucine [cytosol] -> citrulline [cytosol] + isoleucine [extracellular]
   Genes: SLC7A9 and SLC7A6 and SLC3A1
   Evidence: PMID 14770309, 14770310 Closed in the default model.

863. MAR05906
   citrulline [cytosol] + isoleucine [extracellular] + Na+ [extracellular] -> citrulline [extracellular] + isoleucine [cytosol] + Na+ [cytosol]
   Genes: SLC7A6
   Evidence: PMID 14770309, 14770310

864. MAR05092
   isoleucine [cytosol] -> isoleucine [extracellular]
   Genes: (SLC7A8 and SLC3A2) or SLC7A2 or SLC7A5 or SLC36A1 or SLC7A1 or SLC43A1 or SLC7A7 or SLC7A3 or SLC43A2
   Evidence: PMID 12930836, 16288981, 911815, 10049700, 10574970, 11389679, 11557028, 11564694, 12824232, 14574404 Closed in the default model.

865. MAR05316
   isoleucine [extracellular] + Na+ [extracellular] -> isoleucine [cytosol] + Na+ [cytosol]
   Genes: SLC6A15 or SLC6A19 or SLC6A14
   Evidence: PMID 12930836, 17322374 Closed in the default model.

866. MAR05472
   glycine [cytosol] + isoleucine [extracellular] <-> glycine [extracellular] + isoleucine [cytosol]
   Genes: SLC7A5
   Evidence: PMID 14770309, 14770310

867. MAR05320
   glycine [extracellular] + Na+ [extracellular] -> glycine [cytosol] + Na+ [cytosol]
   Genes: SLC38A1 or SLC38A2 or SLC38A4 or SLC6A19 or SLC6A14
   Evidence: PMID 12845534, 10823827, 11452978, 15632147 Closed in the default model.

868. MAR05460
   glycine [cytosol] + serine [extracellular] -> glycine [extracellular] + serine [cytosol]
   Genes: SLC7A5 or SLC7A10 or SLC3A2
   Evidence: PMID 14770309, 14770310 Closed in the default model.

869. MAR05462
   glycine [cytosol] + tryptophan [extracellular] <-> glycine [extracellular] + tryptophan [cytosol]
   Genes: SLC7A5
   Evidence: PMID 14770309, 14770310

870. MAR05463
   glycine [cytosol] + phenylalanine [extracellular] <-> glycine [extracellular] + phenylalanine [cytosol]
   Genes: SLC7A5
   Evidence: PMID 14770309, 14770310

871. MAR05464
   glycine [cytosol] + tyrosine [extracellular] <-> glycine [extracellular] + tyrosine [cytosol]
   Genes: SLC7A5
   Evidence: PMID 14770309, 14770310

872. MAR05466
   glycine [cytosol] + leucine [extracellular] <-> glycine [extracellular] + leucine [cytosol]
   Genes: SLC7A5
   Evidence: PMID 14770309, 14770310

873. MAR05467
   glycine [cytosol] + proline [extracellular] <-> glycine [extracellular] + proline [cytosol]
   Genes: SLC7A5
   Evidence: PMID 14770309, 14770310

874. MAR05469
   glycine [cytosol] + valine [extracellular] <-> glycine [extracellular] + valine [cytosol]
   Genes: SLC7A5
   Evidence: PMID 14770309, 14770310

875. MAR05471
   glycine [cytosol] + homoserine [extracellular] <-> glycine [extracellular] + homoserine [cytosol]
   Genes: SLC7A5
   Evidence: PMID 14770309, 14770310

876. MAR05588
   glutamine [cytosol] + glycine [extracellular] + Na+ [extracellular] -> glutamine [extracellular] + glycine [cytosol] + Na+ [cytosol]
   Genes: SLC7A6 or SLC7A5
   Evidence: PMID 14770309, 14770310

877. MAR05493
   glutamine [cytosol] + leucine [extracellular] <-> glutamine [extracellular] + leucine [cytosol]
   Genes: SLC7A5
   Evidence: PMID 14770309, 14770310

878. MAR05494
   glutamine [cytosol] + proline [extracellular] <-> glutamine [extracellular] + proline [cytosol]
   Genes: SLC7A5
   Evidence: PMID 14770309, 14770310

879. MAR05496
   glutamine [cytosol] + valine [extracellular] <-> glutamine [extracellular] + valine [cytosol]
   Genes: SLC7A5
   Evidence: PMID 14770309, 14770310

880. MAR05498
   glutamine [cytosol] + homoserine [extracellular] <-> glutamine [extracellular] + homoserine [cytosol]
   Genes: SLC7A5
   Evidence: PMID 14770309, 14770310

881. MAR05499
   glutamine [cytosol] + isoleucine [extracellular] <-> glutamine [extracellular] + isoleucine [cytosol]
   Genes: SLC7A5
   Evidence: PMID 14770309, 14770310

882. MAR05617
   glutamine [extracellular] + glycine [cytosol] + Na+ [extracellular] -> glutamine [cytosol] + glycine [extracellular] + Na+ [cytosol]
   Genes: SLC7A6 or SLC7A5
   Evidence: PMID 14770309, 14770310

883. MAR05497
   glutamine [cytosol] + threonine [extracellular] -> glutamine [extracellular] + threonine [cytosol]
   Genes: SLC7A5 or SLC7A10 or SLC3A2
   Evidence: PMID 14770309, 14770310 Closed in the default model.

884. MAR05619
   glutamine [extracellular] + Na+ [extracellular] + serine [cytosol] -> glutamine [cytosol] + Na+ [cytosol] + serine [extracellular]
   Genes: SLC7A6 or SLC1A5
   Evidence: PMID 14770309, 14770310

885. MAR05634
   glutamine [cytosol] + Na+ [extracellular] + serine [extracellular] -> glutamine [extracellular] + Na+ [cytosol] + serine [cytosol]
   Genes: SLC7A6 or SLC1A5
   Evidence: PMID 14770309, 14770310

886. MAR05620
   glutamine [extracellular] + methionine [cytosol] + Na+ [extracellular] -> glutamine [cytosol] + methionine [extracellular] + Na+ [cytosol]
   Genes: SLC7A6 or SLC7A5
   Evidence: PMID 14770309, 14770310

887. MAR05649
   glutamine [cytosol] + methionine [extracellular] + Na+ [extracellular] -> glutamine [extracellular] + methionine [cytosol] + Na+ [cytosol]
   Genes: SLC7A6 or SLC7A5
   Evidence: PMID 14770309, 14770310

888. MAR05621
   glutamine [extracellular] + Na+ [extracellular] + tryptophan [cytosol] -> glutamine [cytosol] + Na+ [cytosol] + tryptophan [extracellular]
   Genes: SLC7A6 or SLC7A5
   Evidence: PMID 14770309, 14770310

889. MAR05664
   glutamine [cytosol] + Na+ [extracellular] + tryptophan [extracellular] -> glutamine [extracellular] + Na+ [cytosol] + tryptophan [cytosol]
   Genes: SLC7A6 or SLC7A5
   Evidence: PMID 14770309, 14770310

890. MAR05622
   glutamine [extracellular] + Na+ [extracellular] + phenylalanine [cytosol] -> glutamine [cytosol] + Na+ [cytosol] + phenylalanine [extracellular]
   Genes: SLC7A6 or SLC7A5
   Evidence: PMID 14770309, 14770310

891. MAR05679
   glutamine [cytosol] + Na+ [extracellular] + phenylalanine [extracellular] -> glutamine [extracellular] + Na+ [cytosol] + phenylalanine [cytosol]
   Genes: SLC7A6
   Evidence: PMID 14770309, 14770310

892. MAR05623
   glutamine [extracellular] + Na+ [extracellular] + tyrosine [cytosol] -> glutamine [cytosol] + Na+ [cytosol] + tyrosine [extracellular]
   Genes: SLC7A6 or SLC7A5
   Evidence: PMID 14770309, 14770310

893. MAR05694
   glutamine [cytosol] + Na+ [extracellular] + tyrosine [extracellular] -> glutamine [extracellular] + Na+ [cytosol] + tyrosine [cytosol]
   Genes: SLC7A6
   Evidence: PMID 14770309, 14770310

894. MAR05624
   cysteine [cytosol] + glutamine [extracellular] + Na+ [extracellular] -> cysteine [extracellular] + glutamine [cytosol] + Na+ [cytosol]
   Genes: SLC7A6 or SLC1A5
   Evidence: PMID 14770309, 14770310

895. MAR05553
   cysteine [cytosol] + valine [extracellular] <-> cysteine [extracellular] + valine [cytosol]
   Genes: SLC7A5
   Evidence: PMID 14770309, 14770310

896. MAR05554
   cysteine [cytosol] + threonine [extracellular] <-> cysteine [extracellular] + threonine [cytosol]
   Genes: SLC7A5
   Evidence: PMID 14770309, 14770310

897. MAR05555
   cysteine [cytosol] + homoserine [extracellular] <-> cysteine [extracellular] + homoserine [cytosol]
   Genes: SLC7A5
   Evidence: PMID 14770309, 14770310

898. MAR05556
   cysteine [cytosol] + isoleucine [extracellular] <-> cysteine [extracellular] + isoleucine [cytosol]
   Genes: SLC7A5
   Evidence: PMID 14770309, 14770310

899. MAR05707
   cysteine [extracellular] + glycine [cytosol] + Na+ [extracellular] -> cysteine [cytosol] + glycine [extracellular] + Na+ [cytosol]
   Genes: SLC7A6
   Evidence: PMID 14770309, 14770310

900. MAR05594
   cysteine [cytosol] + glycine [extracellular] + Na+ [extracellular] -> cysteine [extracellular] + glycine [cytosol] + Na+ [cytosol]
   Genes: SLC7A6 or SLC7A5
   Evidence: PMID 14770309, 14770310

901. MAR05709
   cysteine [extracellular] + glutamine [cytosol] + Na+ [extracellular] -> cysteine [cytosol] + glutamine [extracellular] + Na+ [cytosol]
   Genes: SLC7A6 or SLC1A5 or SLC1A4
   Evidence: PMID 14770309, 14770310

902. MAR05639
   cysteine [cytosol] + Na+ [extracellular] + serine [extracellular] -> cysteine [extracellular] + Na+ [cytosol] + serine [cytosol]
   Genes: SLC7A6 or SLC1A5 or SLC1A4
   Evidence: PMID 14770309, 14770310

903. MAR05710
   cysteine [extracellular] + Na+ [extracellular] + serine [cytosol] -> cysteine [cytosol] + Na+ [cytosol] + serine [extracellular]
   Genes: SLC7A6 or SLC1A5 or SLC1A4
   Evidence: PMID 14770309, 14770310

904. MAR05654
   cysteine [cytosol] + methionine [extracellular] + Na+ [extracellular] -> cysteine [extracellular] + methionine [cytosol] + Na+ [cytosol]
   Genes: SLC7A6 or SLC7A5
   Evidence: PMID 14770309, 14770310

905. MAR05711
   cysteine [extracellular] + methionine [cytosol] + Na+ [extracellular] -> cysteine [cytosol] + methionine [extracellular] + Na+ [cytosol]
   Genes: SLC7A6
   Evidence: PMID 14770309, 14770310

906. MAR05669
   cysteine [cytosol] + Na+ [extracellular] + tryptophan [extracellular] -> cysteine [extracellular] + Na+ [cytosol] + tryptophan [cytosol]
   Genes: SLC7A6 or SLC7A5
   Evidence: PMID 14770309, 14770310

907. MAR05712
   cysteine [extracellular] + Na+ [extracellular] + tryptophan [cytosol] -> cysteine [cytosol] + Na+ [cytosol] + tryptophan [extracellular]
   Genes: SLC7A6
   Evidence: PMID 14770309, 14770310

908. MAR05684
   cysteine [cytosol] + Na+ [extracellular] + phenylalanine [extracellular] -> cysteine [extracellular] + Na+ [cytosol] + phenylalanine [cytosol]
   Genes: SLC7A6
   Evidence: PMID 14770309, 14770310

909. MAR05713
   cysteine [extracellular] + Na+ [extracellular] + phenylalanine [cytosol] -> cysteine [cytosol] + Na+ [cytosol] + phenylalanine [extracellular]
   Genes: SLC7A6
   Evidence: PMID 14770309, 14770310

910. MAR05699
   cysteine [cytosol] + Na+ [extracellular] + tyrosine [extracellular] -> cysteine [extracellular] + Na+ [cytosol] + tyrosine [cytosol]
   Genes: SLC7A6
   Evidence: PMID 14770309, 14770310

911. MAR05714
   cysteine [extracellular] + Na+ [extracellular] + tyrosine [cytosol] -> cysteine [cytosol] + Na+ [cytosol] + tyrosine [extracellular]
   Genes: SLC7A6
   Evidence: PMID 14770309, 14770310

912. MAR05730
   cysteine [cytosol] + leucine [extracellular] + Na+ [extracellular] -> cysteine [extracellular] + leucine [cytosol] + Na+ [cytosol]
   Genes: SLC7A6
   Evidence: PMID 14770309, 14770310

913. MAR05715
   cysteine [extracellular] + leucine [cytosol] + Na+ [extracellular] -> cysteine [cytosol] + leucine [extracellular] + Na+ [cytosol]
   Genes: SLC7A6
   Evidence: PMID 14770309, 14770310

914. MAR05745
   cysteine [cytosol] + Na+ [extracellular] + proline [extracellular] -> cysteine [extracellular] + Na+ [cytosol] + proline [cytosol]
   Genes: SLC7A6
   Evidence: PMID 14770309, 14770310

915. MAR05716
   cysteine [extracellular] + Na+ [extracellular] + proline [cytosol] -> cysteine [cytosol] + Na+ [cytosol] + proline [extracellular]
   Genes: SLC7A6
   Evidence: PMID 14770309, 14770310

916. MAR05775
   cysteine [cytosol] + Na+ [extracellular] + valine [extracellular] -> cysteine [extracellular] + Na+ [cytosol] + valine [cytosol]
   Genes: SLC7A6
   Evidence: PMID 14770309, 14770310

917. MAR05718
   cysteine [extracellular] + Na+ [extracellular] + valine [cytosol] -> cysteine [cytosol] + Na+ [cytosol] + valine [extracellular]
   Genes: SLC7A6
   Evidence: PMID 14770309, 14770310

918. MAR05790
   cysteine [cytosol] + Na+ [extracellular] + threonine [extracellular] -> cysteine [extracellular] + Na+ [cytosol] + threonine [cytosol]
   Genes: SLC7A6 or SLC1A5 or SLC1A4
   Evidence: PMID 14770309, 14770310

919. MAR05719
   cysteine [extracellular] + Na+ [extracellular] + threonine [cytosol] -> cysteine [cytosol] + Na+ [cytosol] + threonine [extracellular]
   Genes: SLC7A6 or SLC1A5 or SLC1A4 or SLC7A11
   Evidence: PMID 14770309, 14770310 Closed in the default model.

920. MAR05805
   cysteine [cytosol] + homoserine [extracellular] + Na+ [extracellular] -> cysteine [extracellular] + homoserine [cytosol] + Na+ [cytosol]
   Genes: SLC7A6
   Evidence: PMID 14770309, 14770310

921. MAR05720
   cysteine [extracellular] + homoserine [cytosol] + Na+ [extracellular] -> cysteine [cytosol] + homoserine [extracellular] + Na+ [cytosol]
   Genes: SLC7A6
   Evidence: PMID 14770309, 14770310

922. MAR05820
   cysteine [cytosol] + isoleucine [extracellular] + Na+ [extracellular] -> cysteine [extracellular] + isoleucine [cytosol] + Na+ [cytosol]
   Genes: SLC7A6
   Evidence: PMID 14770309, 14770310

923. MAR05721
   cysteine [extracellular] + isoleucine [cytosol] + Na+ [extracellular] -> cysteine [cytosol] + isoleucine [extracellular] + Na+ [cytosol]
   Genes: SLC7A6
   Evidence: PMID 14770309, 14770310

924. MAR05915
   cysteine [cytosol] + lysine [extracellular] -> cysteine [extracellular] + lysine [cytosol]
   Genes: SLC7A9 and SLC7A6 and SLC3A1
   Evidence: PMID 14770309, 14770310 Closed in the default model.

925. MAR05867
   cysteine [extracellular] + lysine [cytosol] + Na+ [extracellular] -> cysteine [cytosol] + lysine [extracellular] + Na+ [cytosol]
   Genes: SLC7A6
   Evidence: PMID 14770309, 14770310

926. MAR05947
   cysteine [cytosol] + ornithine [extracellular] -> cysteine [extracellular] + ornithine [cytosol]
   Genes: SLC7A9 and SLC7A6 and SLC3A1
   Evidence: PMID 14770309, 14770310 Closed in the default model.

927. MAR05869
   cysteine [extracellular] + Na+ [extracellular] + ornithine [cytosol] -> cysteine [cytosol] + Na+ [cytosol] + ornithine [extracellular]
   Genes: SLC7A6
   Evidence: PMID 14770309, 14770310

928. MAR05963
   cysteine [cytosol] + histidine [extracellular] -> cysteine [extracellular] + histidine [cytosol]
   Genes: SLC7A9 and SLC7A6 and SLC3A1
   Evidence: PMID 14770309, 14770310 Closed in the default model.

929. MAR05870
   cysteine [extracellular] + histidine [cytosol] + Na+ [extracellular] -> cysteine [cytosol] + histidine [extracellular] + Na+ [cytosol]
   Genes: SLC7A6
   Evidence: PMID 14770309, 14770310

930. MAR05121
   cysteine [cytosol] -> cysteine [mitochondria]
   Evidence: PMID 911815, 12930836, 16288981

931. Transport of L-Cysteine with Symport of Sodium And Antiport of Proton by Snat5 Transporter
   cysteine [extracellular] + H+ [cytosol] + Na+ [extracellular] <-> cysteine [cytosol] + H+ [extracellular] + Na+ [cytosol]
   Genes: SLC38A5
   Evidence: PMID 12845534, 4652039, 18195088

932. MAR05333
   histidine [extracellular] + Na+ [extracellular] -> histidine [cytosol] + Na+ [cytosol]
   Genes: SLC38A2 or SLC38A4 or SLC6A14
   Evidence: PMID 10823827, 12845534 Closed in the default model.

933. MAR05070
   histidine [cytosol] -> histidine [extracellular]
   Genes: (SLC7A8 and SLC3A2) or SLC7A2 or SLC7A5 or SLC36A1 or SLC7A1 or SLC43A1 or SLC7A7 or SLC7A3 or SLC43A2
   Evidence: PMID 14770310, 11004451, 15465786, 16082501, 17466261, 7718542, 10049700, 10072483, 10391915, 10574970, 11311135, 11389679, 11557028, 11564694, 11742812, 11827462, 12117417, 12824232, 14574404, 7690540, 9751058, 9759917, 12883891, 16288981, 1904693, 4424190, 6432599, 9868191 Closed in the default model.

934. MAR05335
   H+ [cytosol] + histidine [extracellular] + 2 Na+ [extracellular] -> H+ [extracellular] + histidine [cytosol] + 2 Na+ [cytosol]
   Genes: SLC38A3 Closed in the default model.

935. MAR05580
   histidine [cytosol] + lysine [extracellular] <-> histidine [extracellular] + lysine [cytosol]
   Genes: SLC7A6 or SLC7A5
   Evidence: PMID 14770309, 14770310

936. MAR05585
   histidine [cytosol] + ornithine [extracellular] <-> histidine [extracellular] + ornithine [cytosol]
   Genes: SLC7A6 or SLC7A5
   Evidence: PMID 14770309, 14770310

937. MAR05955
   glycine [cytosol] + histidine [extracellular] -> glycine [extracellular] + histidine [cytosol]
   Genes: SLC7A9 and SLC7A6 and SLC3A1
   Evidence: PMID 14770309, 14770310 Closed in the default model.

938. MAR05589
   glycine [extracellular] + Na+ [extracellular] + serine [cytosol] -> glycine [cytosol] + Na+ [cytosol] + serine [extracellular]
   Genes: SLC7A6 or SLC7A5
   Evidence: PMID 14770309, 14770310

939. MAR05470
   glycine [cytosol] + threonine [extracellular] -> glycine [extracellular] + threonine [cytosol]
   Genes: SLC7A5 or SLC7A10 or SLC3A2
   Evidence: PMID 14770309, 14770310 Closed in the default model.

940. MAR05590
   glycine [extracellular] + methionine [cytosol] + Na+ [extracellular] -> glycine [cytosol] + methionine [extracellular] + Na+ [cytosol]
   Genes: SLC7A6 or SLC7A5
   Evidence: PMID 14770309, 14770310

941. MAR05632
   glycine [cytosol] + Na+ [extracellular] + serine [extracellular] -> glycine [extracellular] + Na+ [cytosol] + serine [cytosol]
   Genes: SLC7A6 or SLC7A5
   Evidence: PMID 14770309, 14770310

942. MAR05591
   glycine [extracellular] + Na+ [extracellular] + tryptophan [cytosol] -> glycine [cytosol] + Na+ [cytosol] + tryptophan [extracellular]
   Genes: SLC7A6 or SLC7A5
   Evidence: PMID 14770309, 14770310

943. MAR05647
   glycine [cytosol] + methionine [extracellular] + Na+ [extracellular] -> glycine [extracellular] + methionine [cytosol] + Na+ [cytosol]
   Genes: SLC7A6 or SLC7A5
   Evidence: PMID 14770309, 14770310

944. MAR05592
   glycine [extracellular] + Na+ [extracellular] + phenylalanine [cytosol] -> glycine [cytosol] + Na+ [cytosol] + phenylalanine [extracellular]
   Genes: SLC7A6 or SLC7A5
   Evidence: PMID 14770309, 14770310

945. MAR05662
   glycine [cytosol] + Na+ [extracellular] + tryptophan [extracellular] -> glycine [extracellular] + Na+ [cytosol] + tryptophan [cytosol]
   Genes: SLC7A6 or SLC7A5
   Evidence: PMID 14770309, 14770310

946. MAR05593
   glycine [extracellular] + Na+ [extracellular] + tyrosine [cytosol] -> glycine [cytosol] + Na+ [cytosol] + tyrosine [extracellular]
   Genes: SLC7A6 or SLC7A5
   Evidence: PMID 14770309, 14770310

947. MAR05677
   glycine [cytosol] + Na+ [extracellular] + phenylalanine [extracellular] -> glycine [extracellular] + Na+ [cytosol] + phenylalanine [cytosol]
   Genes: SLC7A6
   Evidence: PMID 14770309, 14770310

948. MAR05595
   glycine [extracellular] + leucine [cytosol] + Na+ [extracellular] -> glycine [cytosol] + leucine [extracellular] + Na+ [cytosol]
   Genes: SLC7A6 or SLC7A5
   Evidence: PMID 14770309, 14770310

949. MAR05692
   glycine [cytosol] + Na+ [extracellular] + tyrosine [extracellular] -> glycine [extracellular] + Na+ [cytosol] + tyrosine [cytosol]
   Genes: SLC7A6
   Evidence: PMID 14770309, 14770310

950. MAR05596
   glycine [extracellular] + Na+ [extracellular] + proline [cytosol] -> glycine [cytosol] + Na+ [cytosol] + proline [extracellular]
   Genes: SLC7A6 or SLC7A5
   Evidence: PMID 14770309, 14770310

951. MAR05722
   glycine [cytosol] + leucine [extracellular] + Na+ [extracellular] -> glycine [extracellular] + leucine [cytosol] + Na+ [cytosol]
   Genes: SLC7A6
   Evidence: PMID 14770309, 14770310

952. MAR05598
   glycine [extracellular] + Na+ [extracellular] + valine [cytosol] -> glycine [cytosol] + Na+ [cytosol] + valine [extracellular]
   Genes: SLC7A6 or SLC7A5
   Evidence: PMID 14770309, 14770310

953. MAR05737
   glycine [cytosol] + Na+ [extracellular] + proline [extracellular] -> glycine [extracellular] + Na+ [cytosol] + proline [cytosol]
   Genes: SLC7A6
   Evidence: PMID 14770309, 14770310

954. MAR05599
   glycine [extracellular] + Na+ [extracellular] + threonine [cytosol] -> glycine [cytosol] + Na+ [cytosol] + threonine [extracellular]
   Genes: SLC7A6 or SLC7A5
   Evidence: PMID 14770309, 14770310

955. MAR05767
   glycine [cytosol] + Na+ [extracellular] + valine [extracellular] -> glycine [extracellular] + Na+ [cytosol] + valine [cytosol]
   Genes: SLC7A6
   Evidence: PMID 14770309, 14770310

956. MAR05600
   glycine [extracellular] + homoserine [cytosol] + Na+ [extracellular] -> glycine [cytosol] + homoserine [extracellular] + Na+ [cytosol]
   Genes: SLC7A6 or SLC7A5
   Evidence: PMID 14770309, 14770310

957. MAR05782
   glycine [cytosol] + Na+ [extracellular] + threonine [extracellular] -> glycine [extracellular] + Na+ [cytosol] + threonine [cytosol]
   Genes: SLC7A6
   Evidence: PMID 14770309, 14770310

958. MAR05601
   glycine [extracellular] + isoleucine [cytosol] + Na+ [extracellular] -> glycine [cytosol] + isoleucine [extracellular] + Na+ [cytosol]
   Genes: SLC7A6 or SLC7A5
   Evidence: PMID 14770309, 14770310

959. MAR05797
   glycine [cytosol] + homoserine [extracellular] + Na+ [extracellular] -> glycine [extracellular] + homoserine [cytosol] + Na+ [cytosol]
   Genes: SLC7A6
   Evidence: PMID 14770309, 14770310

960. MAR05827
   glycine [extracellular] + lysine [cytosol] + Na+ [extracellular] -> glycine [cytosol] + lysine [extracellular] + Na+ [cytosol]
   Genes: SLC7A6
   Evidence: PMID 14770309, 14770310

961. MAR05812
   glycine [cytosol] + isoleucine [extracellular] + Na+ [extracellular] -> glycine [extracellular] + isoleucine [cytosol] + Na+ [cytosol]
   Genes: SLC7A6
   Evidence: PMID 14770309, 14770310

962. MAR05829
   glycine [extracellular] + Na+ [extracellular] + ornithine [cytosol] -> glycine [cytosol] + Na+ [cytosol] + ornithine [extracellular]
   Genes: SLC7A6
   Evidence: PMID 14770309, 14770310

963. MAR05907
   glycine [cytosol] + lysine [extracellular] -> glycine [extracellular] + lysine [cytosol]
   Genes: SLC7A9 and SLC7A6 and SLC3A1
   Evidence: PMID 14770309, 14770310 Closed in the default model.

964. MAR05830
   glycine [extracellular] + histidine [cytosol] + Na+ [extracellular] -> glycine [cytosol] + histidine [extracellular] + Na+ [cytosol]
   Genes: SLC7A6
   Evidence: PMID 14770309, 14770310

965. MAR05939
   glycine [cytosol] + ornithine [extracellular] -> glycine [extracellular] + ornithine [cytosol]
   Genes: SLC7A9 and SLC7A6 and SLC3A1
   Evidence: PMID 14770309, 14770310 Closed in the default model.

966. MAR06371
   glycine [extracellular] + H+ [extracellular] -> glycine [cytosol] + H+ [cytosol]
   Genes: SLC36A1 or SLC36A4 or SLC36A3 or SLC36A2
   Evidence: PMID 12748860 Closed in the default model.

967. MAR07644
   D-alanine [cytosol] + glycine [extracellular] <-> D-alanine [extracellular] + glycine [cytosol]
   Genes: SLC7A10 and SLC3A2

968. MAR07643
   D-alanine [cytosol] + glutamine [extracellular] <-> D-alanine [extracellular] + glutamine [cytosol]
   Genes: SLC7A10 and SLC3A2

969. MAR07645
   D-alanine [extracellular] + H+ [extracellular] -> D-alanine [cytosol] + H+ [cytosol]
   Genes: SLC36A1 Closed in the default model.

970. MAR07646
   D-alanine [cytosol] -> D-alanine [peroxisome]
   Genes: SLC36A1 Closed in the default model.

971. MAR09190
   D-alanine [extracellular] -> D-alanine [cytosol]
   Genes: SLC7A10 and SLC3A2

972. MAR05724
   glutamine [cytosol] + leucine [extracellular] + Na+ [extracellular] -> glutamine [extracellular] + leucine [cytosol] + Na+ [cytosol]
   Genes: SLC7A6
   Evidence: PMID 14770309, 14770310

973. MAR05625
   glutamine [extracellular] + leucine [cytosol] + Na+ [extracellular] -> glutamine [cytosol] + leucine [extracellular] + Na+ [cytosol]
   Genes: SLC7A6 or SLC7A5
   Evidence: PMID 14770309, 14770310

974. MAR05739
   glutamine [cytosol] + Na+ [extracellular] + proline [extracellular] -> glutamine [extracellular] + Na+ [cytosol] + proline [cytosol]
   Genes: SLC7A6
   Evidence: PMID 14770309, 14770310

975. MAR05626
   glutamine [extracellular] + Na+ [extracellular] + proline [cytosol] -> glutamine [cytosol] + Na+ [cytosol] + proline [extracellular]
   Genes: SLC7A6 or SLC7A5
   Evidence: PMID 14770309, 14770310

976. MAR05769
   glutamine [cytosol] + Na+ [extracellular] + valine [extracellular] -> glutamine [extracellular] + Na+ [cytosol] + valine [cytosol]
   Genes: SLC7A6
   Evidence: PMID 14770309, 14770310

977. MAR05628
   glutamine [extracellular] + Na+ [extracellular] + valine [cytosol] -> glutamine [cytosol] + Na+ [cytosol] + valine [extracellular]
   Genes: SLC7A6 or SLC7A5
   Evidence: PMID 14770309, 14770310

978. MAR05784
   glutamine [cytosol] + Na+ [extracellular] + threonine [extracellular] -> glutamine [extracellular] + Na+ [cytosol] + threonine [cytosol]
   Genes: SLC7A6 or SLC1A5
   Evidence: PMID 14770309, 14770310

979. MAR05629
   glutamine [extracellular] + Na+ [extracellular] + threonine [cytosol] -> glutamine [cytosol] + Na+ [cytosol] + threonine [extracellular]
   Genes: SLC7A6 or SLC1A5
   Evidence: PMID 14770309, 14770310

980. MAR05799
   glutamine [cytosol] + homoserine [extracellular] + Na+ [extracellular] -> glutamine [extracellular] + homoserine [cytosol] + Na+ [cytosol]
   Genes: SLC7A6
   Evidence: PMID 14770309, 14770310

981. MAR05630
   glutamine [extracellular] + homoserine [cytosol] + Na+ [extracellular] -> glutamine [cytosol] + homoserine [extracellular] + Na+ [cytosol]
   Genes: SLC7A6 or SLC7A5
   Evidence: PMID 14770309, 14770310

982. MAR05814
   glutamine [cytosol] + isoleucine [extracellular] + Na+ [extracellular] -> glutamine [extracellular] + isoleucine [cytosol] + Na+ [cytosol]
   Genes: SLC7A6
   Evidence: PMID 14770309, 14770310

983. MAR05631
   glutamine [extracellular] + isoleucine [cytosol] + Na+ [extracellular] -> glutamine [cytosol] + isoleucine [extracellular] + Na+ [cytosol]
   Genes: SLC7A6 or SLC7A5
   Evidence: PMID 14770309, 14770310

984. MAR05909
   glutamine [cytosol] + lysine [extracellular] -> glutamine [extracellular] + lysine [cytosol]
   Genes: SLC7A9 and SLC7A6 and SLC3A1
   Evidence: PMID 14770309, 14770310 Closed in the default model.

985. MAR05837
   glutamine [extracellular] + lysine [cytosol] + Na+ [extracellular] -> glutamine [cytosol] + lysine [extracellular] + Na+ [cytosol]
   Genes: SLC7A6
   Evidence: PMID 14770309, 14770310

986. MAR05941
   glutamine [cytosol] + ornithine [extracellular] -> glutamine [extracellular] + ornithine [cytosol]
   Genes: SLC7A9 and SLC7A6 and SLC3A1
   Evidence: PMID 14770309, 14770310 Closed in the default model.